# Protein export - Xanthomonas citri pv. citri NT17
KEGG pathway xcn03060
Organism: Xanthomonas citri pv. citri NT17 (Prokaryotes > Bacteria > other Gammaproteobacteria > Xanthomonas)
Genes are placed on KEGG's reference pathway by orthology. The organism may not use every step.
Class: Genetic Information Processing > Folding, sorting and degradation

[Genes]
* J169_01115: protein translocase subunit secY/sec61 alpha [K03076]
* J169_01081: protein translocase subunit secE/sec61 gamma [K03073]
* J169_02884: protein translocase subunit secG [K03075]
* J169_02684: protein-export membrane protein, SecD/SecF family [K03072]
* J169_02683: protein translocase subunit secF [K03074]
* J169_02685: protein translocase subunit yajC [K03210]
* J169_04554: protein translocase subunit yidC [K03217]
* J169_00909: protein translocase subunit secA [K03070; EC 7.4.2.8]
* J169_00334: protein translocase subunit secB [K03071]
* J169_01427: signal recognition particle subunit FFH/SRP54 (srp54) [K03106; EC 3.6.5.4]
* J169_01231: SRP_RNA [K01983]
* J169_02730: signal recognition particle-docking protein FtsY [K03110]
* J169_04398: twin arginine-targeting protein translocase, TatA/E family [K03116]
* J169_04397: Sec-independent protein translocase TatB [K03117]
* J169_04396: Sec-independent protein translocase TatC [K03118]
* J169_01463: signal peptidase I [K03100; EC 3.4.21.89]
* J169_01393: signal peptidase II [K03101; EC 3.4.23.36]
